Pathway: Valine, leucine and isoleucine biosynthesis - Alkalihalobacillus sp. AL-G
KEGG pathway alkg00290
Organism: Alkalihalobacillus sp. AL-G (Prokaryotes > Bacteria > Bacilli > Alkalihalobacillus)
The steps and any description are KEGG's general ones. This genome's genes are matched to them by orthology.
Only part of this genome's gene assignments is listed here.
Class: Metabolism > Amino acid metabolism

Valine/isoleucine biosynthesis, pyruvate => valine / 2-oxobutanoate => isoleucine (module M00019, complete in this genome):
Step 1: Pyruvate => (S)-2-Acetolactate. (S)-2-Acetolactate + CO2 <=> 2 Pyruvate (R00226, EC 2.2.1.6). Catalysed by acetolactate synthase I/III small subunit: ilvN (MOJ78_01800).
Step 2: (S)-2-Acetolactate <=> 3-Hydroxy-3-methyl-2-oxobutanoic acid (R05071, EC 1.1.1.86). Catalysed by ketol-acid reductoisomerase: ilvC (MOJ78_01805).
Step 3: 3-Hydroxy-3-methyl-2-oxobutanoic acid <=> (R)-2,3-Dihydroxy-3-methylbutanoate. (R)-2,3-Dihydroxy-3-methylbutanoate + NADP+ <=> 3-Hydroxy-3-methyl-2-oxobutanoic acid + NADPH + H+ (R04440, EC 1.1.1.86). Catalysed by ketol-acid reductoisomerase: ilvC.
  Alternative to steps 2-3: (S)-2-Acetolactate => (R)-2,3-Dihydroxy-3-methylbutanoate. (R)-2,3-Dihydroxy-3-methylbutanoate + NADP+ <=> (S)-2-Acetolactate + NADPH + H+ (R04439, EC 1.1.1.86). Catalysed by ketol-acid reductoisomerase: ilvC.
Step 4: (R)-2,3-Dihydroxy-3-methylbutanoate => 3-Methyl-2-oxobutanoic acid. (R)-2,3-Dihydroxy-3-methylbutanoate <=> 3-Methyl-2-oxobutanoic acid + H2O (R04441, EC 4.2.1.9). Catalysed by dihydroxy-acid dehydratase: ilvD (MOJ78_01790).
Step 5: 3-Methyl-2-oxobutanoic acid => L-Valine. L-Valine + 2-Oxoglutarate <=> 3-Methyl-2-oxobutanoic acid + L-Glutamate (R01214, EC 2.6.1.42). Catalysed by branched-chain amino acid aminotransferase: ilvE (MOJ78_01785).
Step 6: New starting compound: 2-Oxobutanoate => (S)-2-Aceto-2-hydroxybutanoate. Pyruvate + 2-Oxobutanoate <=> (S)-2-Aceto-2-hydroxybutanoate + CO2 (R08648, EC 2.2.1.6). Catalysed by acetolactate synthase I/III small subunit: ilvN.
Step 7: (S)-2-Aceto-2-hydroxybutanoate <=> (R)-3-Hydroxy-3-methyl-2-oxopentanoate (R05069, EC 1.1.1.86). Catalysed by ketol-acid reductoisomerase: ilvC.
Step 8: (R)-3-Hydroxy-3-methyl-2-oxopentanoate <=> (R)-2,3-Dihydroxy-3-methylpentanoate. (R)-2,3-Dihydroxy-3-methylpentanoate + NADP+ <=> (R)-3-Hydroxy-3-methyl-2-oxopentanoate + NADPH + H+ (R05068, EC 1.1.1.86). Catalysed by ketol-acid reductoisomerase: ilvC.
Step 9: (R)-2,3-Dihydroxy-3-methylpentanoate => (S)-3-Methyl-2-oxopentanoic acid. (R)-2,3-Dihydroxy-3-methylpentanoate <=> (S)-3-Methyl-2-oxopentanoic acid + H2O (R05070, EC 4.2.1.9). Catalysed by dihydroxy-acid dehydratase: ilvD.
Step 10: (S)-3-Methyl-2-oxopentanoic acid => L-Isoleucine. L-Isoleucine + 2-Oxoglutarate <=> (S)-3-Methyl-2-oxopentanoic acid + L-Glutamate (R02199, EC 2.6.1.42). Catalysed by branched-chain amino acid aminotransferase: ilvE.

Leucine biosynthesis, 2-oxoisovalerate => 2-oxoisocaproate (module M00432, complete in this genome):
Step 1: 3-Methyl-2-oxobutanoic acid + Acetyl-CoA => alpha-Isopropylmalate. Reaction R01213.
Step 2: alpha-Isopropylmalate <=> (2R,3S)-3-Isopropylmalate. alpha-Isopropylmalate <=> 2-Isopropylmaleate + H2O (R03968, EC 4.2.1.33). Catalysed by 3-isopropylmalate/(R)-2-methylmalate dehydratase large subunit: leuC (MOJ78_01820). Then: (2R,3S)-3-Isopropylmalate <=> 2-Isopropylmaleate + H2O (R04001, EC 4.2.1.33). Catalysed by 3-isopropylmalate/(R)-2-methylmalate dehydratase large subunit: leuC.
Step 3: (2R,3S)-3-Isopropylmalate => 4-Methyl-2-oxopentanoate. (2R,3S)-3-Isopropylmalate + NAD+ <=> (2S)-2-Isopropyl-3-oxosuccinate + NADH + H+ (R04426, EC 1.1.1.85). Catalysed by 3-isopropylmalate dehydrogenase: leuB (MOJ78_01815). Then: 4-Methyl-2-oxopentanoate + CO2 <=> (2S)-2-Isopropyl-3-oxosuccinate (R01652). Non-enzymatic.

Further reactions:
  L-Threonine => 2-Oxobutanoate. L-Threonine <=> 2-Oxobutanoate + Ammonia (R00996, EC 4.3.1.19). Catalysed by threonine dehydratase: ilvA (MOJ78_01830).
  (R)-2-Methylmalate => 2-Methylmaleate. (R)-2-Methylmalate <=> 2-Methylmaleate + H2O (R03896, EC 4.2.1.35). Catalysed by 3-isopropylmalate/(R)-2-methylmalate dehydratase large subunit: leuC.
  2-Methylmaleate => D-erythro-3-Methylmalate. 2-Methylmaleate + H2O <=> D-erythro-3-Methylmalate (R03898, EC 4.2.1.35). Catalysed by 3-isopropylmalate/(R)-2-methylmalate dehydratase large subunit: leuC.
  D-erythro-3-Methylmalate => 2-Oxobutanoate. 2-Oxobutanoate + CO2 + NADH + H+ <=> D-erythro-3-Methylmalate + NAD+ (R00994, EC 1.1.1.85). Catalysed by 3-isopropylmalate dehydrogenase: leuB.
  3-Methyl-2-oxobutanoic acid => L-Valine. L-Valine + H2O + NAD+ <=> 3-Methyl-2-oxobutanoic acid + Ammonia + NADH + H+ (R01434, EC 1.4.1.9). Catalysed by leucine dehydrogenase: bcd (MOJ78_13130).
  (S)-3-Methyl-2-oxopentanoic acid => L-Isoleucine. L-Isoleucine + NAD+ + H2O <=> (S)-3-Methyl-2-oxopentanoic acid + Ammonia + NADH + H+ (R02196, EC 1.4.1.9). Catalysed by leucine dehydrogenase: bcd.
  L-Leucine <=> 4-Methyl-2-oxopentanoate. L-Leucine + H2O + NAD+ <=> 4-Methyl-2-oxopentanoate + Ammonia + NADH + H+ (R01088, EC 1.4.1.9). Catalysed by leucine dehydrogenase: bcd.
  L-Leucine <=> 4-Methyl-2-oxopentanoate. L-Leucine + 2-Oxoglutarate <=> 4-Methyl-2-oxopentanoate + L-Glutamate (R01090, EC 2.6.1.42). Catalysed by branched-chain amino acid aminotransferase: ilvE.

Modules complete in this genome:
  Valine/isoleucine biosynthesis, pyruvate => valine / 2-oxobutanoate => isoleucine (M00019)
  Isoleucine biosynthesis, threonine => 2-oxobutanoate => isoleucine (M00570)
  Leucine biosynthesis, 2-oxoisovalerate => 2-oxoisocaproate (M00432)
